Monoterpenoid biosynthesis in Arthrobacter aurescens (strain TC1)
Subsystem of Path2Models BMID000000140668, a genome-scale metabolic model of Arthrobacter aurescens (strain TC1). It holds 2 reactions.
The model assigns no subsystems; reactions are grouped by the KEGG pathway of their KEGG reaction, so a group may be only a fragment of its pathway. Arrows are two-way because the pipeline did not curate directions.

reaction | equation | compartment | EC | gene rule | PMID
MNXR57240_i: geranyl-diphosphate diphosphate-lyase [(3S)-linalool-forming] | Geranyl diphosphate + H2O <=> diphosphate(3-) + (S)-linalool | intracellular | 4.2.3.-, 4.2.3.25 | - | -
MNXR57241_i: geranyl-diphosphate diphosphate-lyase [(3R)-linalool-forming] | Geranyl diphosphate + H2O <=> diphosphate(3-) + (R)-linalool | intracellular | 4.2.3.26 | - | -